Butirosin and neomycin biosynthesis in Staphylococcus pseudintermedius (strain HKU10-03)
Subsystem of Path2Models BMID000000140548, a genome-scale metabolic model of Staphylococcus pseudintermedius (strain HKU10-03). It holds 2 reactions and 2 genes.
The model assigns no subsystems; reactions are grouped by the KEGG pathway of their KEGG reaction, so a group may be only a fragment of its pathway. Arrows are two-way because the pipeline did not curate directions.

1. ATP:D-glucose 6-phosphotransferase (MNXR2720_i), EC 2.7.1.1, 2.7.1.2
   H(+) + beta-D-glucose 6-phosphate(2-) + ADP <=> ATP + D-glucopyranose  (intracellular)
   Genes: SPSINT_1305

2. FMNH2:NAD+ oxidoreductase (MNXR55427_i), EC 1.5.1.-, 1.5.1.29, 1.5.1.39, 1.5.1.41, 1.5.1.42
   2 H(+) + NADH(2-) + flavin mononucleotide <=> FMNH2 + NAD(+)  (intracellular)
   Genes: MetaCyc_GH0P_11_MONOMER

Genes: SPSINT_1305, MetaCyc_GH0P_11_MONOMER